bin_148 (David-Lee86/min-com-choc): UDP-N-acetyl-D-glucosamine biosynthesis I
Organism: an organism or community that the file does not name
5 reactions and 5 genes.

1. beta-D-Glucose 6-phosphate ketol-isomerase
   α-D-glucose 6-phosphate <-> β-D-fructofuranose 6-phosphate  (cytosol)
   Genes: (bin_148_contig8_204870_206609_+) or (bin_148_contig8_203753_204853_+)

2. D-fructose-6-phosphate amidotransferase
   β-D-fructofuranose 6-phosphate + L-glutamine <-> D-glucosamine 6-phosphate + L-glutamate  (cytosol)
   Genes: bin_148_contig18_16972_18795_+

3. D-Glucosamine 1-phosphate 1,6-phosphomutase
   D-glucosamine 6-phosphate <-> α-D-glucosamine 1-phosphate  (cytosol)
   Genes: bin_148_contig17_65654_67012_-

4. Acetyl-CoA:D-glucosamine-1-phosphate N-acetyltransferase
   acetyl-CoA + α-D-glucosamine 1-phosphate -> N-acetyl-α-D-glucosamine 1-phosphate + CoA + H+  (cytosol)
   Genes: bin_148_contig18_15551_16972_+

5. UTP:N-acetyl-alpha-D-glucosamine-1-phosphate uridylyltransferase
   UTP + N-acetyl-α-D-glucosamine 1-phosphate + H+ -> UDP-N-acetyl-α-D-glucosamine + diphosphate  (cytosol)
   Genes: bin_148_contig18_15551_16972_+

Genes: bin_148_contig18_16972_18795_+, bin_148_contig18_15551_16972_+, bin_148_contig17_65654_67012_-, bin_148_contig8_204870_206609_+, bin_148_contig8_203753_204853_+